JB_bin_2_pep (JianfengLiu1/Biohydrogen_GEMs_iMeta): Purine metabolism
Organism: an organism or community that the file does not name
4 reactions and 2 genes.
The model file names no subsystems; reactions are grouped by the subsystem or pathway that their identifiers have in BiGG, VMH, KEGG or MetaCyc, so a group may be only a fragment of its pathway.

1. AP3S
   ADP + ATP + 4 H+ => P1,P3-Bis(5-adenosyl) triphosphate + Diphosphate  (cytosol)
   Genes: JB_bin_2_GM000542

2. TPHAP
   H2O + P1,P3-Bis(5-adenosyl) triphosphate => ADP + AMP + 5 H+  (cytosol)

3. Deoxyguanosine kinase (DGNSK), EC 2.7.1.113, 2.7.1.145, 2.7.1.74
   ATP + Deoxyguanosine => ADP + DGMP + H+  (cytosol)
   Genes: JB_bin_2_GM000799

4. Nucleoside diphosphate kinase  ATPIDP (NDPK9), EC 2.7.4.6
   ATP + IDP <=> ADP + ITP  (cytosol)